One subsystem of Lactobacillus delbrueckii subsp. bulgaricus 2038 (Tjmoutinho/Lactobacillus), a genome-scale metabolic model of Lactobacillus delbrueckii subsp. bulgaricus 2038: 7 reactions and 6 genes.
The model file names no subsystems; reactions are grouped by the subsystem or pathway that their identifiers have in BiGG, VMH, KEGG or MetaCyc, so a group may be only a fragment of its pathway.

1. rxn04723, EC 1.2.1.-
   H2O + NAD + 3-Methylsalicylaldehyde <=> NADH + 2 H+ + 3-Methylsalicylate  (cytosol)
   Genes: 353496_._3_._peg_._1272

2. (2-naphthyl)methanol:NAD+ oxidoreductase, EC 1.1.1.1
   NAD + (2-Naphthyl)methanol <=> NADH + H+ + 2-Naphthaldehyde  (cytosol)
   Genes: 353496_._3_._peg_._1591 or 353496_._3_._peg_._1592 or 353496_._3_._peg_._847 or 353496_._3_._peg_._848 or 353496_._3_._peg_._849

3. rxn04737, EC 1.2.1.-
   H2O + NAD + 2-Naphthaldehyde <=> NADH + 2 H+ + 2-Naphthoic acid  (cytosol)
   Genes: 353496_._3_._peg_._1272

4. salicylaldehyde:NAD+ oxidoreductase, EC 1.2.1.-, 1.2.1.65
   H2O + NAD + Salicylaldehyde <=> NADH + 2 H+ + SALC  (cytosol)
   Genes: 353496_._3_._peg_._1272

5. 1-hydroxymethylnaphthalene:NAD+ oxidoreductase, EC 1.1.1.1
   NAD + 1-Naphthalenemethanol <=> NADH + H+ + 1-Naphthaldehyde  (cytosol)
   Genes: 353496_._3_._peg_._1591 or 353496_._3_._peg_._1592 or 353496_._3_._peg_._847 or 353496_._3_._peg_._848 or 353496_._3_._peg_._849

6. rxn04727, EC 1.2.1.-
   H2O + NAD + 1-Naphthaldehyde <=> NADH + 2 H+ + 1-Naphthoic acid  (cytosol)
   Genes: 353496_._3_._peg_._1272

7. rxn04744, EC 1.2.1.-
   H2O + NAD + 4-Hydroxymethylsalicylaldehyde <=> NADH + 2 H+ + 4-Hydroxymethylsalicylate  (cytosol)
   Genes: 353496_._3_._peg_._1272

Genes: 353496_._3_._peg_._1272, 353496_._3_._peg_._1591, 353496_._3_._peg_._1592, 353496_._3_._peg_._847, 353496_._3_._peg_._848, 353496_._3_._peg_._849

Subsystem: Naphthalene degradation